One subsystem of Path2Models BMID000000140921, a genome-scale metabolic model of Pediococcus claussenii (strain ATCC BAA-344 / DSM 14800 / JCM 18046 / KCTC 3811 / P06): 2 reactions and 3 genes.
The model assigns no subsystems; reactions are grouped by the KEGG pathway of their KEGG reaction, so a group may be only a fragment of its pathway. Arrows are two-way because the pipeline did not curate directions.

1. acetyl-CoA:phosphate acetyltransferase, EC 2.3.1.8
   CoA + acetyl phosphate(2-) ⇌ acetyl-CoA(4-) + phosphate  (intracellular)
   Genes: PECL_462

2. ATP:acetate phosphotransferase, EC 2.7.2.1, 2.7.2.15
   acetyl phosphate(2-) + ADP ⇌ acetate + ATP  (intracellular)
   Genes: PECL_1368 or PECL_461

Subsystem: Taurine and hypotaurine metabolism